Pathway: Fatty acid metabolism - Piliocolobus tephrosceles (Ugandan red Colobus) (part 1 of 2)
KEGG pathway pteh01212
Organism: Piliocolobus tephrosceles (Ugandan red Colobus) (Eukaryotes > Animals > Mammals > Primates)
Projected from a reference pathway through KEGG orthologs, so not all of it need apply to this organism.
Class: Pathway map

[Fatty acid biosynthesis, elongation (module M00083, complete in this genome)]
(1) Acetyl-[acyl-carrier protein] + Malonyl-[acyl-carrier protein] => Acetoacetyl-[acp]. Acetyl-[acyl-carrier protein] + Malonyl-[acyl-carrier protein] <=> Acetoacetyl-[acp] + CO2 + Acyl-carrier protein (R04355, EC 2.3.1.179, 2.3.1.85). Catalysed by fatty acid synthase, animal type: FASN (111527639); 3-oxoacyl-[acyl-carrier-protein] synthase II: OXSM (111539458).
(2) Acetoacetyl-[acp] => (3R)-3-Hydroxybutanoyl-[acyl-carrier protein]. (3R)-3-Hydroxybutanoyl-[acyl-carrier protein] + NADP+ <=> Acetoacetyl-[acp] + NADPH + H+ (R04533, EC 2.3.1.85, 1.1.1.-). Catalysed by fatty acid synthase, animal type: FASN; carbonyl reductase 4 / 3-oxoacyl-[acyl-carrier protein] reductase beta subunit: 111537906, CBR4 (111553776).
(3) (3R)-3-Hydroxybutanoyl-[acyl-carrier protein] => But-2-enoyl-[acyl-carrier protein]. (3R)-3-Hydroxybutanoyl-[acyl-carrier protein] <=> But-2-enoyl-[acyl-carrier protein] + H2O (R04428, EC 2.3.1.85, 4.2.1.-). Catalysed by fatty acid synthase, animal type: FASN; 3-hydroxyacyl-thioester dehydratase, animal type: HTD2 (111534122).
(4) But-2-enoyl-[acyl-carrier protein] => Butyryl-[acp]. Butyryl-[acp] + NADP+ <=> But-2-enoyl-[acyl-carrier protein] + NADPH + H+ (R04430, EC 2.3.1.85, 1.3.1.-). Catalysed by fatty acid synthase, animal type: FASN; mitochondrial enoyl-[acyl-carrier protein] reductase / trans-2-enoyl-CoA reductase: MECR (111547589).
(5) Butyryl-[acp] + Malonyl-[acyl-carrier protein] => 3-Oxohexanoyl-[acp]. Butyryl-[acp] + Malonyl-[acyl-carrier protein] <=> 3-Oxohexanoyl-[acp] + CO2 + Acyl-carrier protein (R04952, EC 2.3.1.179, 2.3.1.85). Catalysed by fatty acid synthase, animal type: FASN; 3-oxoacyl-[acyl-carrier-protein] synthase II: OXSM.
(6) 3-Oxohexanoyl-[acp] => (3R)-3-Hydroxyhexanoyl-[acyl-carrier protein]. (3R)-3-Hydroxyhexanoyl-[acyl-carrier protein] + NADP+ <=> 3-Oxohexanoyl-[acp] + NADPH + H+ (R04953, EC 2.3.1.85, 1.1.1.-). Catalysed by fatty acid synthase, animal type: FASN; carbonyl reductase 4 / 3-oxoacyl-[acyl-carrier protein] reductase beta subunit: 111537906, CBR4.
(7) (3R)-3-Hydroxyhexanoyl-[acyl-carrier protein] => trans-Hex-2-enoyl-[acp]. (3R)-3-Hydroxyhexanoyl-[acyl-carrier protein] <=> trans-Hex-2-enoyl-[acp] + H2O (R04954, EC 2.3.1.85, 4.2.1.-). Catalysed by fatty acid synthase, animal type: FASN; 3-hydroxyacyl-thioester dehydratase, animal type: HTD2.
(8) trans-Hex-2-enoyl-[acp] => Hexanoyl-[acp]. Hexanoyl-[acp] + NADP+ <=> trans-Hex-2-enoyl-[acp] + NADPH + H+ (R04956, EC 2.3.1.85, 1.3.1.-). Catalysed by fatty acid synthase, animal type: FASN; mitochondrial enoyl-[acyl-carrier protein] reductase / trans-2-enoyl-CoA reductase: MECR.
(9) Hexanoyl-[acp] + Malonyl-[acyl-carrier protein] => 3-Oxooctanoyl-[acp]. Hexanoyl-[acp] + Malonyl-[acyl-carrier protein] <=> 3-Oxooctanoyl-[acp] + CO2 + Acyl-carrier protein (R04957, EC 2.3.1.179, 2.3.1.85). Catalysed by fatty acid synthase, animal type: FASN; 3-oxoacyl-[acyl-carrier-protein] synthase II: OXSM.
(10) 3-Oxooctanoyl-[acp] => (3R)-3-Hydroxyoctanoyl-[acyl-carrier protein]. (3R)-3-Hydroxyoctanoyl-[acyl-carrier protein] + NADP+ <=> 3-Oxooctanoyl-[acp] + NADPH + H+ (R04536, EC 2.3.1.85, 1.1.1.-). Catalysed by fatty acid synthase, animal type: FASN; carbonyl reductase 4 / 3-oxoacyl-[acyl-carrier protein] reductase beta subunit: 111537906, CBR4.
(11) (3R)-3-Hydroxyoctanoyl-[acyl-carrier protein] => trans-Oct-2-enoyl-[acp]. (3R)-3-Hydroxyoctanoyl-[acyl-carrier protein] <=> trans-Oct-2-enoyl-[acp] + H2O (R04537, EC 2.3.1.85, 4.2.1.-). Catalysed by fatty acid synthase, animal type: FASN; 3-hydroxyacyl-thioester dehydratase, animal type: HTD2.
(12) trans-Oct-2-enoyl-[acp] => Octanoyl-[acp]. Octanoyl-[acp] + NADP+ <=> trans-Oct-2-enoyl-[acp] + NADPH + H+ (R04959, EC 2.3.1.85, 1.3.1.-). Catalysed by fatty acid synthase, animal type: FASN; mitochondrial enoyl-[acyl-carrier protein] reductase / trans-2-enoyl-CoA reductase: MECR.
(13) Octanoyl-[acp] + Malonyl-[acyl-carrier protein] => 3-Oxodecanoyl-[acp]. Octanoyl-[acp] + Malonyl-[acyl-carrier protein] <=> 3-Oxodecanoyl-[acp] + CO2 + Acyl-carrier protein (R04960, EC 2.3.1.179, 2.3.1.85). Catalysed by fatty acid synthase, animal type: FASN; 3-oxoacyl-[acyl-carrier-protein] synthase II: OXSM.
(14) 3-Oxodecanoyl-[acp] => (3R)-3-Hydroxydecanoyl-[acyl-carrier protein]. (3R)-3-Hydroxydecanoyl-[acyl-carrier protein] + NADP+ <=> 3-Oxodecanoyl-[acp] + NADPH (R04534, EC 2.3.1.85, 1.1.1.-). Catalysed by fatty acid synthase, animal type: FASN; carbonyl reductase 4 / 3-oxoacyl-[acyl-carrier protein] reductase beta subunit: 111537906, CBR4.
(15) (3R)-3-Hydroxydecanoyl-[acyl-carrier protein] => trans-Dec-2-enoyl-[acp]. (3R)-3-Hydroxydecanoyl-[acyl-carrier protein] <=> trans-Dec-2-enoyl-[acp] + H2O (R04535, EC 2.3.1.85, 4.2.1.-). Catalysed by fatty acid synthase, animal type: FASN; 3-hydroxyacyl-thioester dehydratase, animal type: HTD2.
(16) trans-Dec-2-enoyl-[acp] => Decanoyl-[acp]. Decanoyl-[acp] + NADP+ <=> trans-Dec-2-enoyl-[acp] + NADPH + H+ (R04962, EC 2.3.1.85, 1.3.1.-). Catalysed by fatty acid synthase, animal type: FASN; mitochondrial enoyl-[acyl-carrier protein] reductase / trans-2-enoyl-CoA reductase: MECR.
(17) Decanoyl-[acp] + Malonyl-[acyl-carrier protein] => 3-Oxododecanoyl-[acp]. Decanoyl-[acp] + Malonyl-[acyl-carrier protein] <=> 3-Oxododecanoyl-[acp] + CO2 + Acyl-carrier protein (R04963, EC 2.3.1.179, 2.3.1.85). Catalysed by fatty acid synthase, animal type: FASN; 3-oxoacyl-[acyl-carrier-protein] synthase II: OXSM.
(18) 3-Oxododecanoyl-[acp] => (3R)-3-Hydroxydodecanoyl-[acyl-carrier protein]. (3R)-3-Hydroxydodecanoyl-[acyl-carrier protein] + NADP+ <=> 3-Oxododecanoyl-[acp] + NADPH + H+ (R04964, EC 2.3.1.85, 1.1.1.-). Catalysed by fatty acid synthase, animal type: FASN; carbonyl reductase 4 / 3-oxoacyl-[acyl-carrier protein] reductase beta subunit: 111537906, CBR4.
(19) (3R)-3-Hydroxydodecanoyl-[acyl-carrier protein] => trans-Dodec-2-enoyl-[acp]. (3R)-3-Hydroxydodecanoyl-[acyl-carrier protein] <=> trans-Dodec-2-enoyl-[acp] + H2O (R04965, EC 2.3.1.85, 4.2.1.-). Catalysed by fatty acid synthase, animal type: FASN; 3-hydroxyacyl-thioester dehydratase, animal type: HTD2.
(20) trans-Dodec-2-enoyl-[acp] => Dodecanoyl-[acyl-carrier protein]. Dodecanoyl-[acyl-carrier protein] + NADP+ <=> trans-Dodec-2-enoyl-[acp] + NADPH + H+ (R04725, EC 2.3.1.85, 1.3.1.-). Catalysed by fatty acid synthase, animal type: FASN; mitochondrial enoyl-[acyl-carrier protein] reductase / trans-2-enoyl-CoA reductase: MECR.
(21) Dodecanoyl-[acyl-carrier protein] + Malonyl-[acyl-carrier protein] => 3-Oxotetradecanoyl-[acp]. Dodecanoyl-[acyl-carrier protein] + Malonyl-[acyl-carrier protein] <=> 3-Oxotetradecanoyl-[acp] + CO2 + Acyl-carrier protein (R04726, EC 2.3.1.179, 2.3.1.85). Catalysed by fatty acid synthase, animal type: FASN; 3-oxoacyl-[acyl-carrier-protein] synthase II: OXSM.
(22) 3-Oxotetradecanoyl-[acp] => (3R)-3-Hydroxytetradecanoyl-[acyl-carrier protein]. (3R)-3-Hydroxytetradecanoyl-[acyl-carrier protein] + NADP+ <=> 3-Oxotetradecanoyl-[acp] + NADPH + H+ (R04566, EC 2.3.1.85, 1.1.1.-). Catalysed by fatty acid synthase, animal type: FASN; carbonyl reductase 4 / 3-oxoacyl-[acyl-carrier protein] reductase beta subunit: 111537906, CBR4.
(23) (3R)-3-Hydroxytetradecanoyl-[acyl-carrier protein] => trans-Tetradec-2-enoyl-[acp]. (3R)-3-Hydroxytetradecanoyl-[acyl-carrier protein] <=> trans-Tetradec-2-enoyl-[acp] + H2O (R04568, EC 2.3.1.85, 4.2.1.-). Catalysed by fatty acid synthase, animal type: FASN; 3-hydroxyacyl-thioester dehydratase, animal type: HTD2.
(24) trans-Tetradec-2-enoyl-[acp] => Tetradecanoyl-[acp]. Tetradecanoyl-[acp] + NADP+ <=> trans-Tetradec-2-enoyl-[acp] + NADPH + H+ (R04967, EC 2.3.1.85, 1.3.1.-). Catalysed by fatty acid synthase, animal type: FASN; mitochondrial enoyl-[acyl-carrier protein] reductase / trans-2-enoyl-CoA reductase: MECR.
(25) Tetradecanoyl-[acp] + Malonyl-[acyl-carrier protein] => 3-Oxohexadecanoyl-[acp]. Tetradecanoyl-[acp] + Malonyl-[acyl-carrier protein] <=> 3-Oxohexadecanoyl-[acp] + CO2 + Acyl-carrier protein (R04968, EC 2.3.1.179, 2.3.1.85). Catalysed by fatty acid synthase, animal type: FASN; 3-oxoacyl-[acyl-carrier-protein] synthase II: OXSM.
(26) 3-Oxohexadecanoyl-[acp] => (3R)-3-Hydroxypalmitoyl-[acyl-carrier protein]. (3R)-3-Hydroxypalmitoyl-[acyl-carrier protein] + NADP+ <=> 3-Oxohexadecanoyl-[acp] + NADPH + H+ (R04543, EC 2.3.1.85, 1.1.1.-). Catalysed by fatty acid synthase, animal type: FASN; carbonyl reductase 4 / 3-oxoacyl-[acyl-carrier protein] reductase beta subunit: 111537906, CBR4.
(27) (3R)-3-Hydroxypalmitoyl-[acyl-carrier protein] => trans-Hexadec-2-enoyl-[acp]. (3R)-3-Hydroxypalmitoyl-[acyl-carrier protein] <=> trans-Hexadec-2-enoyl-[acp] + H2O (R04544, EC 2.3.1.85, 4.2.1.-). Catalysed by fatty acid synthase, animal type: FASN; 3-hydroxyacyl-thioester dehydratase, animal type: HTD2.
(28) trans-Hexadec-2-enoyl-[acp] => Hexadecanoyl-[acp]. Hexadecanoyl-[acp] + NADP+ <=> trans-Hexadec-2-enoyl-[acp] + NADPH + H+ (R04970, EC 2.3.1.85, 1.3.1.-). Catalysed by fatty acid synthase, animal type: FASN; mitochondrial enoyl-[acyl-carrier protein] reductase / trans-2-enoyl-CoA reductase: MECR.

[beta-Oxidation (module M00087, complete in this genome)]
(1) Palmitoyl-CoA => trans-Hexadec-2-enoyl-CoA. Palmitoyl-CoA + FAD <=> trans-Hexadec-2-enoyl-CoA + FADH2 (R01279, EC 1.3.3.6, 1.3.8.7, 1.3.8.8, 1.3.8.9). Catalysed by acyl-CoA oxidase: ACOX3 (111539103); acyl-CoA dehydrogenase: ACADM (111540788); long-chain-acyl-CoA dehydrogenase: ACADL (111545984); very long chain acyl-CoA dehydrogenase: ACADVL (111521283).
(2) trans-Hexadec-2-enoyl-CoA <=> (S)-3-Hydroxyhexadecanoyl-CoA. (S)-3-Hydroxyhexadecanoyl-CoA <=> trans-Hexadec-2-enoyl-CoA + H2O (R04738, EC 4.2.1.17). Catalysed by enoyl-CoA hydratase: ECHS1 (111522077); enoyl-CoA hydratase / 3-hydroxyacyl-CoA dehydrogenase / 3,2-trans-enoyl-CoA isomerase: EHHADH (111523217); enoyl-CoA hydratase / long-chain 3-hydroxyacyl-CoA dehydrogenase: HADHA (111554430).
(3) (S)-3-Hydroxyhexadecanoyl-CoA <=> 3-Oxopalmitoyl-CoA. (S)-3-Hydroxyhexadecanoyl-CoA + NAD+ <=> 3-Oxopalmitoyl-CoA + NADH + H+ (R04737, EC 1.1.1.211, 1.1.1.35). Catalysed by 3-hydroxyacyl-CoA dehydrogenase: HADH (111547879); enoyl-CoA hydratase / 3-hydroxyacyl-CoA dehydrogenase / 3,2-trans-enoyl-CoA isomerase: EHHADH; enoyl-CoA hydratase / long-chain 3-hydroxyacyl-CoA dehydrogenase: HADHA.
(4) 3-Oxopalmitoyl-CoA <=> Tetradecanoyl-CoA + Acetyl-CoA. Tetradecanoyl-CoA + Acetyl-CoA <=> CoA + 3-Oxopalmitoyl-CoA (R03991, EC 2.3.1.16). Catalysed by acetyl-CoA acyltransferase 2: ACAA2 (111539668); acetyl-CoA acyltransferase: HADHB (111554459); acetyl-CoA acyltransferase 1: ACAA1 (111523173).
(5) Tetradecanoyl-CoA => trans-Tetradec-2-enoyl-CoA. Tetradecanoyl-CoA + FAD <=> trans-Tetradec-2-enoyl-CoA + FADH2 (R03990, EC 1.3.3.6, 1.3.8.7, 1.3.8.8, 1.3.8.9). Catalysed by acyl-CoA oxidase: ACOX3; acyl-CoA dehydrogenase: ACADM; long-chain-acyl-CoA dehydrogenase: ACADL; very long chain acyl-CoA dehydrogenase: ACADVL.
(6) trans-Tetradec-2-enoyl-CoA <=> (S)-3-Hydroxytetradecanoyl-CoA. (S)-3-Hydroxytetradecanoyl-CoA <=> trans-Tetradec-2-enoyl-CoA + H2O (R04740, EC 4.2.1.17). Catalysed by enoyl-CoA hydratase: ECHS1; enoyl-CoA hydratase / 3-hydroxyacyl-CoA dehydrogenase / 3,2-trans-enoyl-CoA isomerase: EHHADH; enoyl-CoA hydratase / long-chain 3-hydroxyacyl-CoA dehydrogenase: HADHA.
(7) (S)-3-Hydroxytetradecanoyl-CoA <=> 3-Oxotetradecanoyl-CoA. (S)-3-Hydroxytetradecanoyl-CoA + NAD+ <=> 3-Oxotetradecanoyl-CoA + NADH (R04739, EC 1.1.1.211, 1.1.1.35). Catalysed by 3-hydroxyacyl-CoA dehydrogenase: HADH; enoyl-CoA hydratase / 3-hydroxyacyl-CoA dehydrogenase / 3,2-trans-enoyl-CoA isomerase: EHHADH; enoyl-CoA hydratase / long-chain 3-hydroxyacyl-CoA dehydrogenase: HADHA.
(8) 3-Oxotetradecanoyl-CoA <=> Lauroyl-CoA + Acetyl-CoA. Lauroyl-CoA + Acetyl-CoA <=> CoA + 3-Oxotetradecanoyl-CoA (R03858, EC 2.3.1.16). Catalysed by acetyl-CoA acyltransferase 2: ACAA2; acetyl-CoA acyltransferase: HADHB; acetyl-CoA acyltransferase 1: ACAA1.
(9) Lauroyl-CoA => 2-trans-Dodecenoyl-CoA. Lauroyl-CoA + FAD <=> 2-trans-Dodecenoyl-CoA + FADH2 (R03857, EC 1.3.3.6, 1.3.8.7, 1.3.8.8). Catalysed by acyl-CoA oxidase: ACOX3; acyl-CoA dehydrogenase: ACADM; long-chain-acyl-CoA dehydrogenase: ACADL.
(10) 2-trans-Dodecenoyl-CoA <=> (S)-3-Hydroxydodecanoyl-CoA. (S)-3-Hydroxydodecanoyl-CoA <=> 2-trans-Dodecenoyl-CoA + H2O (R04170, EC 4.2.1.17). Catalysed by enoyl-CoA hydratase: ECHS1; enoyl-CoA hydratase / 3-hydroxyacyl-CoA dehydrogenase / 3,2-trans-enoyl-CoA isomerase: EHHADH; enoyl-CoA hydratase / long-chain 3-hydroxyacyl-CoA dehydrogenase: HADHA.
(11) (S)-3-Hydroxydodecanoyl-CoA <=> 3-Oxododecanoyl-CoA. (S)-3-Hydroxydodecanoyl-CoA + NAD+ <=> 3-Oxododecanoyl-CoA + NADH + H+ (R04741, EC 1.1.1.211, 1.1.1.35). Catalysed by 3-hydroxyacyl-CoA dehydrogenase: HADH; enoyl-CoA hydratase / 3-hydroxyacyl-CoA dehydrogenase / 3,2-trans-enoyl-CoA isomerase: EHHADH; enoyl-CoA hydratase / long-chain 3-hydroxyacyl-CoA dehydrogenase: HADHA.
(12) 3-Oxododecanoyl-CoA <=> Decanoyl-CoA + Acetyl-CoA. Decanoyl-CoA + Acetyl-CoA <=> CoA + 3-Oxododecanoyl-CoA (R04742, EC 2.3.1.16). Catalysed by acetyl-CoA acyltransferase 2: ACAA2; acetyl-CoA acyltransferase: HADHB; acetyl-CoA acyltransferase 1: ACAA1.
(13) Decanoyl-CoA => trans-Dec-2-enoyl-CoA. Decanoyl-CoA + FAD <=> trans-Dec-2-enoyl-CoA + FADH2 (R04754, EC 1.3.3.6, 1.3.8.7, 1.3.8.8). Catalysed by acyl-CoA oxidase: ACOX3; acyl-CoA dehydrogenase: ACADM; long-chain-acyl-CoA dehydrogenase: ACADL.
(14) trans-Dec-2-enoyl-CoA <=> (S)-Hydroxydecanoyl-CoA. (S)-Hydroxydecanoyl-CoA <=> trans-Dec-2-enoyl-CoA + H2O (R04744, EC 4.2.1.17). Catalysed by enoyl-CoA hydratase: ECHS1; enoyl-CoA hydratase / 3-hydroxyacyl-CoA dehydrogenase / 3,2-trans-enoyl-CoA isomerase: EHHADH; enoyl-CoA hydratase / long-chain 3-hydroxyacyl-CoA dehydrogenase: HADHA.
(15) (S)-Hydroxydecanoyl-CoA <=> 3-Oxodecanoyl-CoA. (S)-Hydroxydecanoyl-CoA + NAD+ <=> 3-Oxodecanoyl-CoA + NADH + H+ (R04743, EC 1.1.1.211, 1.1.1.35). Catalysed by 3-hydroxyacyl-CoA dehydrogenase: HADH; enoyl-CoA hydratase / 3-hydroxyacyl-CoA dehydrogenase / 3,2-trans-enoyl-CoA isomerase: EHHADH; enoyl-CoA hydratase / long-chain 3-hydroxyacyl-CoA dehydrogenase: HADHA.
(16) 3-Oxodecanoyl-CoA <=> Octanoyl-CoA + Acetyl-CoA. Octanoyl-CoA + Acetyl-CoA <=> CoA + 3-Oxodecanoyl-CoA (R03778, EC 2.3.1.16). Catalysed by acetyl-CoA acyltransferase 2: ACAA2; acetyl-CoA acyltransferase: HADHB; acetyl-CoA acyltransferase 1: ACAA1.
(17) Octanoyl-CoA => trans-Oct-2-enoyl-CoA. Octanoyl-CoA + FAD <=> trans-Oct-2-enoyl-CoA + FADH2 (R03777, EC 1.3.3.6, 1.3.8.7, 1.3.8.8). Catalysed by acyl-CoA oxidase: ACOX3; acyl-CoA dehydrogenase: ACADM; long-chain-acyl-CoA dehydrogenase: ACADL.
(18) trans-Oct-2-enoyl-CoA <=> (S)-3-Hydroxyoctanoyl-CoA. (S)-3-Hydroxyoctanoyl-CoA <=> trans-Oct-2-enoyl-CoA + H2O (R04746, EC 4.2.1.17). Catalysed by enoyl-CoA hydratase: ECHS1; enoyl-CoA hydratase / 3-hydroxyacyl-CoA dehydrogenase / 3,2-trans-enoyl-CoA isomerase: EHHADH; enoyl-CoA hydratase / long-chain 3-hydroxyacyl-CoA dehydrogenase: HADHA.
(19) (S)-3-Hydroxyoctanoyl-CoA <=> 3-Oxooctanoyl-CoA. (S)-3-Hydroxyoctanoyl-CoA + NAD+ <=> 3-Oxooctanoyl-CoA + NADH + H+ (R04745, EC 1.1.1.211, 1.1.1.35). Catalysed by 3-hydroxyacyl-CoA dehydrogenase: HADH; enoyl-CoA hydratase / 3-hydroxyacyl-CoA dehydrogenase / 3,2-trans-enoyl-CoA isomerase: EHHADH; enoyl-CoA hydratase / long-chain 3-hydroxyacyl-CoA dehydrogenase: HADHA.
(20) 3-Oxooctanoyl-CoA <=> Hexanoyl-CoA + Acetyl-CoA. Hexanoyl-CoA + Acetyl-CoA <=> CoA + 3-Oxooctanoyl-CoA (R04747, EC 2.3.1.16). Catalysed by acetyl-CoA acyltransferase 2: ACAA2; acetyl-CoA acyltransferase: HADHB; acetyl-CoA acyltransferase 1: ACAA1.
(21) Hexanoyl-CoA => trans-Hex-2-enoyl-CoA. Hexanoyl-CoA + FAD <=> trans-Hex-2-enoyl-CoA + FADH2 (R04751, EC 1.3.3.6, 1.3.8.1, 1.3.8.5, 1.3.8.7, 1.3.8.8). Catalysed by acyl-CoA oxidase: ACOX3; butyryl-CoA dehydrogenase: ACADS (111537809); acyl-CoA dehydrogenase: ACADM; long-chain-acyl-CoA dehydrogenase: ACADL; short-chain 2-methylacyl-CoA dehydrogenase: ACADSB (111550816).
(22) trans-Hex-2-enoyl-CoA <=> (S)-Hydroxyhexanoyl-CoA. (S)-Hydroxyhexanoyl-CoA <=> trans-Hex-2-enoyl-CoA + H2O (R04749, EC 4.2.1.17). Catalysed by enoyl-CoA hydratase: ECHS1; enoyl-CoA hydratase / 3-hydroxyacyl-CoA dehydrogenase / 3,2-trans-enoyl-CoA isomerase: EHHADH; enoyl-CoA hydratase / long-chain 3-hydroxyacyl-CoA dehydrogenase: HADHA.
(23) (S)-Hydroxyhexanoyl-CoA <=> 3-Oxohexanoyl-CoA. (S)-Hydroxyhexanoyl-CoA + NAD+ <=> 3-Oxohexanoyl-CoA + NADH + H+ (R04748, EC 1.1.1.211, 1.1.1.35). Catalysed by 3-hydroxyacyl-CoA dehydrogenase: HADH; enoyl-CoA hydratase / 3-hydroxyacyl-CoA dehydrogenase / 3,2-trans-enoyl-CoA isomerase: EHHADH; enoyl-CoA hydratase / long-chain 3-hydroxyacyl-CoA dehydrogenase: HADHA.
